Cardiolipin Biosynthesis CL(i-12:0/a-13:0/18:0/i-22:0) (SMP0350543)

Organism: Homo sapiens
Category: Metabolite Pathway / Metabolic

Description
Cardiolipin (CL) is an important component of the inner mitochondrial membrane where it constitutes about 20% of the total lipid composition. It is essential for the optimal function of numerous enzymes that are involved in mitochondrial energy metabolism (Wikipedia). Cardiolipin biosynthesis occurs mainly in the mitochondria, but there also exists an alternative synthesis route for CDP-diacylglycerol that takes place in the endoplasmic reticulum. This second route may supplement this pathway. All membrane-localized enzymes are coloured dark green in the image. First, dihydroxyacetone phosphate (or glycerone phosphate) from glycolysis is used by the cytosolic enzyme glycerol-3-phosphate dehydrogenase [NAD(+)] to synthesize sn-glycerol 3-phosphate. Second, the mitochondrial outer membrane enzyme glycerol-3-phosphate acyltransferase esterifies an acyl-group to the sn-1 position of sn-glycerol 3-phosphate to form 1-acyl-sn-glycerol 3-phosphate (lysophosphatidic acid or LPA). Third, the enzyme 1-acyl-sn-glycerol-3-phosphate acyltransferase converts LPA into phosphatidic acid (PA or 1,2-diacyl-sn-glycerol 3-phosphate) by esterifying an acyl-group to the sn-2 position of the glycerol backbone. PA is then transferred to the inner mitochondrial membrane to continue cardiolipin synthesis. Fourth, magnesium-dependent phosphatidate cytidylyltransferase catalyzes the conversion of PA into CDP-diacylglycerol. Fifth, CDP-diacylglycerol--glycerol-3-phosphate 3-phosphatidyltransferase synthesizes phosphatidylglycerophosphate (PGP). Sixth, phosphatidylglycerophosphatase and protein-tyrosine phosphatase dephosphorylates PGP to form phosphatidylglycerol (PG). Last, cardiolipin synthase catalyzes the synthesis of cardiolipin by transferring a phosphatidyl group from a second CDP-diacylglycerol to PG. It requires a divalent metal cation cofactor.

Reactions among these elements
1. Dihydroxyacetone phosphate + NADH => Glycerol 3-phosphate + NAD; enzyme: Glycerol-3-phosphate dehydrogenase [NAD(+)], cytoplasmic (GPD1)
2. Isododecanoyl-CoA + Glycerol 3-phosphate => Coenzyme A + LysoPA(i-12:0/0:0); enzyme: Glycerol-3-phosphate acyltransferase (GPAM)
3. LysoPA(i-12:0/0:0) + Anteisotridecanoyl-CoA => PA(i-12:0/a-13:0) + Coenzyme A; enzyme: 1-Acyl-sn-glycerol-3-phosphate acyltransferase epsilon (AGPAT5)
4. Cytidine triphosphate + PA(i-12:0/a-13:0) => Pyrophosphate + CDP-DG(i-12:0/a-13:0); enzyme: Phosphatidate cytidylyltransferase 2 (CDS2)
5. CDP-DG(i-12:0/a-13:0) + Glycerol 3-phosphate => PGP(i-12:0/a-13:0) + Cytidine monophosphate; enzyme: CDP-diacylglycerol--glycerol-3-phosphate 3-phosphatidyltransferase, mitochondrial (PGS1)

Proteins
Glycerol-3-phosphate dehydrogenase [NAD(+)], cytoplasmic (GPD1, P21695); 1-Acyl-sn-glycerol-3-phosphate acyltransferase epsilon (AGPAT5, Q9NUQ2); Phosphatidate cytidylyltransferase 2 (CDS2, O95674); CDP-diacylglycerol--glycerol-3-phosphate 3-phosphatidyltransferase, mitochondrial (PGS1, Q32NB8); Phosphatidylglycerophosphatase and protein-tyrosine phosphatase 1 (PTPMT1, Q8WUK0); Cardiolipin synthase (CRLS1, Q9UJA2); Glycerol-3-phosphate acyltransferase

Genes in the diagram
GPAM

Metabolites
Anteisotridecanoyl-CoA; CDP-DG(i-12:0/a-13:0); Coenzyme A; Cytidine monophosphate; Cytidine triphosphate; Dihydroxyacetone phosphate; Glycerol 3-phosphate; Hydrogen Ion; Isododecanoyl-CoA; LysoPA(i-12:0/0:0); NAD; NADH; PA(i-12:0/a-13:0); PG(16:0/16:0); PGP(i-12:0/a-13:0); Phosphate; Pyrophosphate; Water

References
PMID 16678169, PMID 21173190, PMID 22409430, PMID 16460752, PMID 24549054, PMID 7772607, PMID 14702039, PMID 17974005